Nicotinate and nicotinamide metabolism in Capnocytophaga canimorsus Cc5
Subsystem of KBase model GCF_000220625.1, a genome-scale metabolic model of Capnocytophaga canimorsus Cc5. It holds 13 reactions and 10 genes.
The model file names no subsystems; reactions are grouped by the subsystem or pathway that their identifiers have in BiGG, VMH, KEGG or MetaCyc, so a group may be only a fragment of its pathway.

1. ATP:NAD+ 2'-phosphotransferase (rxn00077_c0), EC 2.7.1.23
   ATP + NAD ⇌ NADP + ADP + H+  (cytosol)
   Genes: CCAN_RS08520

2. L-aspartate:oxygen oxidoreductase (rxn00338_c0), EC 1.4.3.16
   O2 + L-Aspartate → H2O2 + H+ + Iminoaspartate  (cytosol)

3. glycerone phosphate:iminosuccinate alkyltransferase (cyclizing) (rxn02988_c0), EC 2.5.1.72
   Glycerone-phosphate + Iminoaspartate → 2 H2O + Phosphate + Quinolinate  (cytosol)

4. Nicotinate-nucleotide:pyrophosphate phosphoribosyltransferase (carboxylating) (rxn02402_c0), EC 2.4.2.19
   H+ + PRPP + Quinolinate → CO2 + PPi + Nicotinate ribonucleotide  (cytosol)

5. Nicotinate D-ribonucleotide phosphohydrolase (rxn02400_c0), EC 3.1.3.5
   H2O + Nicotinate ribonucleotide → Phosphate + Nicotinate D-ribonucleoside  (cytosol)
   Genes: CCAN_RS05115 and CCAN_RS05120

6. Nicotinate D-ribonucleoside:orthophosphate ribosyltransferase (rxn01647_c0), EC 2.4.2.1
   Phosphate + Nicotinate D-ribonucleoside ⇌ H+ + Niacin + Ribose 1-phosphate  (cytosol)
   Genes: CCAN_RS09315 and CCAN_RS09835

7. Nicotinate D-ribonucleotide:diphosphate phosphoribosyltransferase (rxn01265_c0), EC 2.4.2.11
   PPi + Nicotinate ribonucleotide ⇌ PRPP + Niacin  (cytosol)
   Genes: CCAN_RS09445

8. N-Ribosylnicotinamide:orthophosphate ribosyltransferase (rxn01646_c0), EC 2.4.2.1
   Phosphate + N-Ribosylnicotinamide ⇌ H+ + Nicotinamide + Ribose 1-phosphate  (cytosol)
   Genes: CCAN_RS09315 and CCAN_RS09835

9. Nicotinamide amidohydrolase (rxn00938_c0), EC 3.5.1.19, 3.5.1.4
   H2O + Nicotinamide → NH3 + Niacin  (cytosol)
   Genes: CCAN_RS02540

10. ATP:nicotinamide-nucleotide adenylyltransferase (rxn02155_c0), EC 2.7.7.1, 2.7.7.18
   ATP + Nicotinate ribonucleotide ⇌ PPi + Deamido-NAD  (cytosol)
   Genes: CCAN_RS02070

11. deamido-NAD+:ammonia ligase (AMP-forming) (rxn00138_c0), EC 6.3.1.5, 6.3.5.1
   ATP + NH3 + Deamido-NAD → NAD + PPi + AMP + 2 H+  (cytosol)
   Genes: CCAN_RS10815

12. Nicotinamide ribonucleotide phosphohydrolase (rxn01670_c0), EC 3.1.3.5
   H2O + Nicotinamide ribonucleotide → Phosphate + N-Ribosylnicotinamide  (cytosol)
   Genes: CCAN_RS05115 and CCAN_RS05120

13. ATP:N-ribosylnicotinamide 5'-phosphotransferase (rxn01671_c0), EC 2.7.1.22
   ATP + N-Ribosylnicotinamide ⇌ ADP + H+ + Nicotinamide ribonucleotide  (cytosol)
   Genes: CCAN_RS10775

Genes: CCAN_RS05115, CCAN_RS05120, CCAN_RS02540, CCAN_RS02070, CCAN_RS09315, CCAN_RS09835, CCAN_RS09445, CCAN_RS10775, CCAN_RS08520, CCAN_RS10815